One subsystem of MEintmetabat6647Balanced (celawson87/reverseEcology), a genome-scale metabolic model of an organism or community that the file does not name: 7 reactions and 5 genes.

1. UDP-N-acetylmuramate:L-alanine ligase (ADP-forming), EC 6.3.2.8
   L-Alanine + ATP + UDP-MurNAc => H+ + Phosphate + ADP + UDP-N-acetylmuramoyl-L-alanine  (cytoplasm)
   Genes: kb|g.236123.CDS.376

2. UDP-N-acetylmuramoyl-L-alanine:D-glutamate ligase(ADP-forming), EC 6.3.2.9
   ATP + D-Glutamate + UDP-N-acetylmuramoyl-L-alanine => H+ + Phosphate + ADP + UDP-N-acetylmuramoyl-L-alanyl-D-glutamate  (cytoplasm)
   Genes: kb|g.236123.CDS.373

3. UDPMurAc(oyl-L-Ala-D-gamma-Glu-L-Lys-D-Ala-D-Ala):undecaprenyl-, EC 2.7.8.13
   UDP-N-acetylmuramoyl-L-alanyl-D-glutamyl-6-carboxy-L-lysyl-D-alanyl- D-alanine + Undecaprenylphosphate <=> UMP + Undecaprenyl-diphospho-N-acetylmuramoyl-L-alanyl-D-glutamyl-meso-2-6-diaminopimeloyl-D-alanyl-D-alanine  (cytoplasm)
   Genes: kb|g.236123.CDS.372

4. UDPMurAc(oyl-L-Ala-D-gamma-Glu-L-Lys-D-Ala-D-Ala):undecaprenyl-, EC 2.7.8.13
   Undecaprenylphosphate + UDPMurAc(oyl-L-Ala-D-gamma-Glu-L-Lys-D-Ala-D-Ala) <=> MurAc(oyl-L-Ala-D-gamma-Glu-L-Lys-D-Ala-D-Ala)-diphospho- undecaprenol + UMP  (cytoplasm)
   Genes: kb|g.236123.CDS.372

5. UDP-N-acetylglucosamine-N-acetylmuramyl-(pentapeptide)pyrophosphoryl-undecaprenol N-acetylglucosamine transferase, EC 2.4.1.227
   UDP-N-acetylglucosamine + MurAc(oyl-L-Ala-D-gamma-Glu-L-Lys-D-Ala-D-Ala)-diphospho- undecaprenol <=> UDP + Undecaprenyl-diphospho-N-acetylmuramoyl-(N-acetylglucosamine)-L-alanyl-gamma-D-glutamyl-L-lysyl-D-alanyl-D-alanine  (cytoplasm)
   Genes: kb|g.236123.CDS.375

6. UDP-N-acetylglucosamine-N-acetylmuramyl-(pentapeptide)pyrophosphoryl-undecaprenol N-acetylglucosamine transferase, EC 2.4.1.227
   UDP-N-acetylglucosamine + Undecaprenyl-diphospho-N-acetylmuramoyl-L-alanyl-D-glutamyl-meso-2-6-diaminopimeloyl-D-alanyl-D-alanine <=> Undecaprenyl-diphospho-N-acetylmuramoyl--N-acetylglucosamine-L-ala-D-glu-meso-2-6-diaminopimeloyl-D-ala-D-ala + UDP  (cytoplasm)
   Genes: kb|g.236123.CDS.375

7. D-AlanineD-Alanine ligase (ADP-forming), EC 6.3.2.4
   ATP + 2 D-Alanine => H+ + Phosphate + ADP + Ala-Ala  (cytoplasm)
   Genes: kb|g.236123.CDS.746

Subsystem: Peptidoglycan Biosynthesis|Peptidoglycan Biosynthesis 2